A KEGG organism pathway
Organism: Escherichia coli O18:K1:H7 UTI89 (UPEC) (Prokaryotes > Bacteria > Enterobacteria > Escherichia)
The steps and any description are KEGG's general ones. This genome's genes are matched to them by orthology.

Reaction sequence 1 (genes listed for only part of it):
1) 6-Sulfo-beta-D-quinovose => 6-Deoxy-6-sulfo-D-fructose. Reaction R10765. No gene is listed for this step.
2) 6-Deoxy-6-sulfo-D-fructose => 6-Deoxy-6-sulfo-D-fructose 1-phosphate. ATP + 6-Deoxy-6-sulfo-D-fructose <=> ADP + 6-Deoxy-6-sulfo-D-fructose 1-phosphate (R10970, EC 2.7.1.184). Catalysed by sulfofructose kinase: yihV (UTI89_C4462).
3) 6-Deoxy-6-sulfo-D-fructose 1-phosphate => (2S)-3-Sulfolactaldehyde. 6-Deoxy-6-sulfo-D-fructose 1-phosphate <=> Glycerone phosphate + (2S)-3-Sulfolactaldehyde (R10760, EC 4.1.2.57). Catalysed by sulfofructosephosphate aldolase: yihT (UTI89_C4464).
4) (2S)-3-Sulfolactaldehyde => (2S)-2,3-Dihydroxypropane-1-sulfonate. (2S)-2,3-Dihydroxypropane-1-sulfonate + NAD+ <=> (2S)-3-Sulfolactaldehyde + NADH + H+ (R10719, EC 1.1.1.373). Catalysed by 4-hydroxybutyrate dehydrogenase / sulfolactaldehyde 3-reductase: yihU (UTI89_C4463).

Further reactions:
  (2R)-3-Sulfolactate <=> 3-Sulfopyruvate. (2R)-3-Sulfolactate + NAD+ <=> 3-Sulfopyruvate + NADH + H+ (R07136, EC 1.1.1.37). Catalysed by malate dehydrogenase: mdh (UTI89_C3667).

Name of this pathway: Sulfoquinovose metabolism - Escherichia coli O18:K1:H7 UTI89 (UPEC)
KEGG pathway eci00566
